Organism: Rattus norvegicus
Category: Metabolic
Propagated by homology from PW021485

Summary:
A triglyceride (TG, triacylglycerol, TAG, or triacylglyceride) is an ester derived from glycerol and three fatty acids. Triglycerides are the main constituents of body fat in humans and other animals, as well as vegetable fat. They are also present in the blood to enable the bidirectional transference of adipose fat and blood glucose from the liver, and are a major component of human skin oils. (Wikipedia) De novo biosynthesis of triglycerides is also known as the phosphatidic acid pathway, and it is mainly associated with the liver and adipose tissue. All membrane-localized enzymes are coloured dark green in the image. First, dihydroxyacetone phosphate (or glycerone phosphate) from glycolysis is used by the cytosolic enzyme glycerol-3-phosphate dehydrogenase [NAD(+)] to synthesize sn-glycerol 3-phosphate. Second, the mitochondrial outer membrane enzyme glycerol-3-phosphate acyltransferase esterifies an acyl-group to the sn-1 position of sn-glycerol 3-phosphate to form 1-acyl-sn-glycerol 3-phosphate (lysophosphatidic acid or LPA). The next three steps are localized to the endoplasmic reticulum membrane. The enzyme 1-acyl-sn-glycerol-3-phosphate acyltransferase converts LPA into phosphatidic acid (1,2-diacyl-sn-glycerol 3-phosphate) by esterifying an acyl-group to the sn-2 position of the glycerol backbone. Next, magnesium-dependent phosphatidate phosphatase catalyzes the conversion of phosphatidic acid into diacylglycerol. Last, the enzyme diacylglycerol O-acyltransferase synthesizes triacylglycerol from diacylglycerol and a fatty acyl-CoA.

Proteins:
Glycerol-3-phosphate dehydrogenase [NAD(+)], cytoplasmic (Gpd1, Q5I0F4)

Metabolites:
Adrenoyl-CoA; Clupanodonoyl-CoA; Coenzyme A; DG(24:0/22:5(7Z,10Z,13Z,16Z,19Z)/0:0); Dihydroxyacetone phosphate; Glycerol 3-phosphate; Hydrogen Ion; LysoPA(24:0/0:0); NAD; NADH; PA(24:0/22:5(7Z,10Z,13Z,16Z,19Z)); Phosphate; Tetracosanoyl-CoA  ; TG(24:0/22:5(7Z,10Z,13Z,16Z,19Z)/22:4(7Z,10Z,13Z,16Z)); Water

Reactions among these elements:
1. Dihydroxyacetone phosphate + NADH => Glycerol 3-phosphate + NAD; catalysed by Glycerol-3-phosphate dehydrogenase [NAD(+)], cytoplasmic
2. Tetracosanoyl-CoA   + Glycerol 3-phosphate => Coenzyme A + LysoPA(24:0/0:0); catalysed by Glycerol-3-phosphate acyltransferase (Gpat2)
3. LysoPA(24:0/0:0) + Clupanodonoyl-CoA => Coenzyme A + PA(24:0/22:5(7Z,10Z,13Z,16Z,19Z)); catalysed by 1-Acyl-sn-glycerol-3-phosphate acyltransferase
4. PA(24:0/22:5(7Z,10Z,13Z,16Z,19Z)) + Water => DG(24:0/22:5(7Z,10Z,13Z,16Z,19Z)/0:0) + Phosphate; catalysed by Phosphatidate phosphatase
5. DG(24:0/22:5(7Z,10Z,13Z,16Z,19Z)/0:0) + Adrenoyl-CoA => TG(24:0/22:5(7Z,10Z,13Z,16Z,19Z)/22:4(7Z,10Z,13Z,16Z)) + Coenzyme A; catalysed by Diacylglycerol O-acyltransferase

Pathway: De Novo Triacylglycerol Biosynthesis TG(24:0/22:5(7Z,10Z,13Z,16Z,19Z)/22:4(7Z,10Z,13Z,16Z)) (PW172095)